A KEGG organism pathway
Organism: Thiothrix subterranea (Prokaryotes > Bacteria > other Gammaproteobacteria > Thiothrix) (part 3 of 7)
Derived from the reference map by orthology, which does not show that the pathway is active here.

## Reaction sequence 21
(3) alpha-D-Glucosamine 1-phosphate <=> N-Acetyl-alpha-D-glucosamine 1-phosphate. Acetyl-CoA + alpha-D-Glucosamine 1-phosphate <=> CoA + N-Acetyl-alpha-D-glucosamine 1-phosphate (R05332, EC 2.3.1.157). Catalysed by bifunctional UDP-N-acetylglucosamine pyrophosphorylase / glucosamine-1-phosphate N-acetyltransferase: glmU (HMY34_10440).
(4) N-Acetyl-alpha-D-glucosamine 1-phosphate <=> UDP-N-acetyl-alpha-D-glucosamine. UTP + N-Acetyl-alpha-D-glucosamine 1-phosphate <=> Diphosphate + UDP-N-acetyl-alpha-D-glucosamine (R00416, EC 2.7.7.23). Catalysed by bifunctional UDP-N-acetylglucosamine pyrophosphorylase / glucosamine-1-phosphate N-acetyltransferase: glmU.
(5) UDP-N-acetyl-alpha-D-glucosamine <=> UDP-N-acetyl-3-(1-carboxyvinyl)-D-glucosamine. Phosphoenolpyruvate + UDP-N-acetyl-alpha-D-glucosamine <=> UDP-N-acetyl-3-(1-carboxyvinyl)-D-glucosamine + Orthophosphate (R00660, EC 2.5.1.7). Catalysed by UDP-N-acetylglucosamine 1-carboxyvinyltransferase: murA (HMY34_16660).
(6) UDP-N-acetyl-3-(1-carboxyvinyl)-D-glucosamine <=> UDP-N-acetylmuramate. UDP-N-acetylmuramate + NAD+ <=> UDP-N-acetyl-3-(1-carboxyvinyl)-D-glucosamine + NADH + H+ (R03191, EC 1.3.1.98). Catalysed by UDP-N-acetylmuramate dehydrogenase: murB (HMY34_18085). Alternatively: UDP-N-acetylmuramate + NADP+ <=> UDP-N-acetyl-3-(1-carboxyvinyl)-D-glucosamine + NADPH + H+ (R03192, EC 1.3.1.98). Catalysed by UDP-N-acetylmuramate dehydrogenase: murB.

## Reaction sequence 22
(1) Chorismate <=> Anthranilate. Chorismate + Ammonia <=> Anthranilate + Pyruvate + H2O (R00985, EC 4.1.3.27). Catalysed by anthranilate synthase component I: HMY34_15155; anthranilate synthase component II: HMY34_15150. Alternatively: Chorismate + L-Glutamine <=> Anthranilate + Pyruvate + L-Glutamate (R00986, EC 4.1.3.27). Catalysed by anthranilate synthase component I: HMY34_15155; anthranilate synthase component II: HMY34_15150.
(2) Anthranilate <=> N-(5-Phospho-D-ribosyl)anthranilate. N-(5-Phospho-D-ribosyl)anthranilate + Diphosphate <=> Anthranilate + 5-Phospho-alpha-D-ribose 1-diphosphate (R01073, EC 2.4.2.18). Catalysed by anthranilate phosphoribosyltransferase: trpD (HMY34_19305).
(3) N-(5-Phospho-D-ribosyl)anthranilate <=> 1-(2-Carboxyphenylamino)-1-deoxy-D-ribulose 5-phosphate (R03509, EC 5.3.1.24). Catalysed by phosphoribosylanthranilate isomerase: HMY34_04515.
(4) 1-(2-Carboxyphenylamino)-1-deoxy-D-ribulose 5-phosphate <=> Indoleglycerol phosphate. 1-(2-Carboxyphenylamino)-1-deoxy-D-ribulose 5-phosphate <=> Indoleglycerol phosphate + CO2 + H2O (R03508, EC 4.1.1.48). Catalysed by indole-3-glycerol phosphate synthase: trpC (HMY34_19310).
(5) Indoleglycerol phosphate <=> L-Tryptophan. L-Serine + Indoleglycerol phosphate <=> L-Tryptophan + D-Glyceraldehyde 3-phosphate + H2O (R02722, EC 4.2.1.20). Catalysed by tryptophan synthase alpha chain: HMY34_04445; tryptophan synthase beta chain: trpB (HMY34_04450).

## Reaction sequence 23
(1) L-Aspartate <=> 4-Phospho-L-aspartate. Reaction R00480 (HMY34_02555), as in step 1 of reaction sequence 11.
(2) 4-Phospho-L-aspartate <=> L-Aspartate 4-semialdehyde. Reaction R02291 (HMY34_03895, asd), as in step 2 of reaction sequence 11.
(3) L-Aspartate 4-semialdehyde <=> L-Homoserine. L-Homoserine + NAD+ <=> L-Aspartate 4-semialdehyde + NADH + H+ (R01773, EC 1.1.1.3). Catalysed by homoserine dehydrogenase: HMY34_16895. Alternatively: L-Homoserine + NADP+ <=> L-Aspartate 4-semialdehyde + NADPH + H+ (R01775, EC 1.1.1.3). Catalysed by homoserine dehydrogenase: HMY34_16895.
(4) L-Homoserine <=> O-Phospho-L-homoserine. ATP + L-Homoserine <=> ADP + O-Phospho-L-homoserine (R01771, EC 2.7.1.39). Catalysed by homoserine kinase type II: HMY34_05515.
(5) O-Phospho-L-homoserine <=> L-Threonine. O-Phospho-L-homoserine + H2O <=> L-Threonine + Orthophosphate (R01466, EC 4.2.3.1). Catalysed by threonine synthase: HMY34_16900.

## Reaction sequence 24
(1) UDP <=> dUDP. Reaction R02018 (HMY34_10395, HMY34_10415), as in step 7 of reaction sequence 16.
(2) dUDP <=> dUTP. Reaction R02331 (ndk), as in step 8 of reaction sequence 16.
(3) dUTP <=> dUMP. dUTP + H2O <=> dUMP + Diphosphate (R02100, EC 3.6.1.23). Catalysed by dUTP diphosphatase: dut (HMY34_02210).
(4) dUMP <=> dTMP. dUMP + 5,10-Methylenetetrahydrofolate <=> Dihydrofolate + dTMP (R02101, EC 2.1.1.45). Catalysed by thymidylate synthase: HMY34_19320.
(5) dTMP <=> dTDP. ATP + dTMP <=> ADP + dTDP (R02094, EC 2.7.4.9). Catalysed by dTMP kinase: HMY34_19695.
(6) dTDP <=> dTTP. ATP + dTDP <=> ADP + dTTP (R02093, EC 2.7.4.6). Catalysed by nucleoside-diphosphate kinase: ndk.

## Reaction sequence 25 (genes listed for only part of it)
(1) AMP <=> IMP. Reaction R00181. No gene is listed for this step.
(2) IMP <=> Inosine. IMP + H2O <=> Inosine + Orthophosphate (R01126, EC 3.1.3.5, 3.1.3.-). Catalysed by 5'/3'-nucleotidase: surE (HMY34_06970); 5'-nucleotidase / UDP-sugar diphosphatase: nadN (HMY34_17965); GMP/IMP 5'-nucleotidase: yrfG (HMY34_12545).
(3) From the substrate of step 1: AMP <=> Adenosine. AMP + H2O <=> Adenosine + Orthophosphate (R00183, EC 3.1.3.5). Catalysed by 5'/3'-nucleotidase: surE; 5'-nucleotidase / UDP-sugar diphosphatase: nadN.
(4) Adenosine <=> Inosine. Adenosine + H2O <=> Inosine + Ammonia (R01560, EC 3.5.4.4). Catalysed by purine-nucleoside/S-methyl-5'-thioadenosine phosphorylase / adenosine deaminase: pgeF (HMY34_17225).
(5) Inosine <=> Hypoxanthine. Inosine + Orthophosphate <=> Hypoxanthine + alpha-D-Ribose 1-phosphate (R01863, EC 2.4.2.1). Catalysed by purine-nucleoside/S-methyl-5'-thioadenosine phosphorylase / adenosine deaminase: pgeF; purine/pyrimidine-nucleoside phosphorylase: HMY34_17590.
(6) Hypoxanthine <=> Xanthine. Hypoxanthine + NAD+ + H2O <=> Xanthine + NADH + H+ (R01768, EC 1.17.1.4). Catalysed by xanthine dehydrogenase small subunit: xdhA (HMY34_11560); xanthine dehydrogenase large subunit: xdhB (HMY34_11555).
(7) Xanthine <=> Urate. Xanthine + NAD+ + H2O <=> Urate + NADH + H+ (R02103, EC 1.17.1.4). Catalysed by xanthine dehydrogenase small subunit: xdhA; xanthine dehydrogenase large subunit: xdhB.

## Reaction sequence 26
(1) L-Glutamate <=> N-Acetyl-L-glutamate. Acetyl-CoA + L-Glutamate <=> CoA + N-Acetyl-L-glutamate (R00259, EC 2.3.1.1). Catalysed by glutamate N-acetyltransferase / amino-acid N-acetyltransferase: argJ (HMY34_05065); amino-acid N-acetyltransferase: argA (HMY34_11880).
(2) N-Acetyl-L-glutamate <=> N-Acetyl-L-glutamate 5-phosphate. ATP + N-Acetyl-L-glutamate <=> ADP + N-Acetyl-L-glutamate 5-phosphate (R02649, EC 2.7.2.8). Catalysed by acetylglutamate kinase: argB (HMY34_02225).
(3) N-Acetyl-L-glutamate 5-phosphate <=> N-Acetyl-L-glutamate 5-semialdehyde. N-Acetyl-L-glutamate 5-semialdehyde + Orthophosphate + NADP+ <=> N-Acetyl-L-glutamate 5-phosphate + NADPH + H+ (R03443, EC 1.2.1.38). Catalysed by N-acetyl-gamma-glutamyl-phosphate reductase: HMY34_06265.
(4) N-Acetyl-L-glutamate 5-semialdehyde <=> N-Acetylornithine. N-Acetylornithine + 2-Oxoglutarate <=> N-Acetyl-L-glutamate 5-semialdehyde + L-Glutamate (R02283, EC 2.6.1.11). Catalysed by acetylornithine/N-succinyldiaminopimelate aminotransferase: HMY34_01385, HMY34_14005.
(5) N-Acetylornithine <=> L-Ornithine. N-Acetylornithine + L-Glutamate <=> L-Ornithine + N-Acetyl-L-glutamate (R02282, EC 2.3.1.35). Catalysed by glutamate N-acetyltransferase / amino-acid N-acetyltransferase: argJ.

## Reaction sequence 27
(1) IMP <=> Xanthosine 5'-phosphate. IMP + NAD+ + H2O <=> Xanthosine 5'-phosphate + NADH + H+ (R01130, EC 1.1.1.205). Catalysed by IMP dehydrogenase: guaB (HMY34_00415).
(2) Xanthosine 5'-phosphate <=> GMP. ATP + Xanthosine 5'-phosphate + Ammonia <=> AMP + Diphosphate + GMP (R01230, EC 6.3.5.2). Catalysed by GMP synthase (glutamine-hydrolysing): guaA (HMY34_00410), HMY34_01345. Alternatively: ATP + Xanthosine 5'-phosphate + L-Glutamine + H2O <=> AMP + Diphosphate + GMP + L-Glutamate (R01231, EC 6.3.5.2). Catalysed by GMP synthase (glutamine-hydrolysing): guaA, HMY34_01345.
(3) GMP <=> GDP. ATP + GMP <=> ADP + GDP (R00332, EC 2.7.4.8). Catalysed by guanylate kinase: gmk (HMY34_07485).
(4) GDP <=> GTP. ATP + GDP <=> ADP + GTP (R00330, EC 2.7.4.6). Catalysed by nucleoside-diphosphate kinase: ndk.

## Reaction sequence 28
(1) UMP <=> UDP. ATP + UMP <=> ADP + UDP (R00158, EC 2.7.4.22). Catalysed by uridylate kinase: HMY34_15985.
(2) UDP <=> UTP. ATP + UDP <=> ADP + UTP (R00156, EC 2.7.4.6). Catalysed by nucleoside-diphosphate kinase: ndk.
(3) UTP <=> CTP. ATP + UTP + Ammonia <=> ADP + Orthophosphate + CTP (R00571, EC 6.3.4.2). Catalysed by CTP synthase: HMY34_01770. Alternatively: ATP + UTP + L-Glutamine + H2O <=> ADP + Orthophosphate + CTP + L-Glutamate (R00573, EC 6.3.4.2). Catalysed by CTP synthase: HMY34_01770.
(4) CTP <=> CDP. ATP + CDP <=> ADP + CTP (R00570, EC 2.7.4.6). Catalysed by nucleoside-diphosphate kinase: ndk.

## Reaction sequence 29
(1) L-Aspartate <=> Iminoaspartate. L-Aspartate + Oxygen <=> Iminoaspartate + Hydrogen peroxide (R00481, EC 1.4.3.16). Catalysed by L-aspartate oxidase: nadB (HMY34_16205).
(2) Iminoaspartate <=> Quinolinate. Quinolinate + 2 H2O + Orthophosphate <=> Iminoaspartate + Glycerone phosphate (R04292, EC 2.5.1.72). Catalysed by quinolinate synthase: HMY34_08310, nadA (HMY34_08510).
(3) Quinolinate <=> Nicotinate D-ribonucleotide. Nicotinate D-ribonucleotide + Diphosphate + CO2 <=> Quinolinate + 5-Phospho-alpha-D-ribose 1-diphosphate (R03348, EC 2.4.2.19). Catalysed by nicotinate-nucleotide pyrophosphorylase (carboxylating): HMY34_06890.
(4) Nicotinate D-ribonucleotide <=> Deamino-NAD+. ATP + Nicotinate D-ribonucleotide <=> Diphosphate + Deamino-NAD+ (R03005, EC 2.7.7.1, 2.7.7.18). Catalysed by nicotinate-nucleotide adenylyltransferase: nadD (HMY34_17545); bifunctional NMN adenylyltransferase/nudix hydrolase: HMY34_10800.
(5) Deamino-NAD+ <=> NAD+. ATP + Deamino-NAD+ + L-Glutamine + H2O <=> AMP + Diphosphate + NAD+ + L-Glutamate (R00257, EC 6.3.5.1). Catalysed by NAD+ synthase (glutamine-hydrolysing): HMY34_14500.

## Reaction sequence 30
(1) Pantothenate <=> D-4'-Phosphopantothenate. ATP + Pantothenate <=> ADP + D-4'-Phosphopantothenate (R03018, EC 2.7.1.33). Catalysed by type III pantothenate kinase: HMY34_04940.
(2) D-4'-Phosphopantothenate <=> (R)-4'-Phosphopantothenoyl-L-cysteine. CTP + D-4'-Phosphopantothenate + L-Cysteine <=> CMP + Diphosphate + (R)-4'-Phosphopantothenoyl-L-cysteine (R04231, EC 6.3.2.5). Catalysed by phosphopantothenoylcysteine decarboxylase / phosphopantothenate---cysteine ligase: coaBC (HMY34_02205).
(3) (R)-4'-Phosphopantothenoyl-L-cysteine <=> Pantetheine 4'-phosphate. (R)-4'-Phosphopantothenoyl-L-cysteine <=> Pantetheine 4'-phosphate + CO2 (R03269, EC 4.1.1.36). Catalysed by phosphopantothenoylcysteine decarboxylase / phosphopantothenate---cysteine ligase: coaBC.
(4) Pantetheine 4'-phosphate <=> Dephospho-CoA. ATP + Pantetheine 4'-phosphate <=> Diphosphate + Dephospho-CoA (R03035, EC 2.7.7.3). Catalysed by pantetheine-phosphate adenylyltransferase: coaD (HMY34_06855).
(5) Dephospho-CoA <=> CoA. ATP + Dephospho-CoA <=> ADP + CoA (R00130, EC 2.7.1.24). Catalysed by dephospho-CoA kinase: HMY34_06520.

## Reaction sequence 31
(1) Pimeloyl-[acyl-carrier protein] <=> 8-Amino-7-oxononanoate. Pimeloyl-[acyl-carrier protein] + L-Alanine <=> 8-Amino-7-oxononanoate + Acyl-carrier protein + CO2 (R10124, EC 2.3.1.47). Catalysed by 8-amino-7-oxononanoate synthase: bioF (HMY34_10080).
(2) New starting compound: Pimeloyl-CoA <=> 8-Amino-7-oxononanoate. Pimeloyl-CoA + L-Alanine <=> 8-Amino-7-oxononanoate + CoA + CO2 (R03210, EC 2.3.1.47). Catalysed by 8-amino-7-oxononanoate synthase: bioF.
(3) 8-Amino-7-oxononanoate <=> 7,8-Diaminononanoate. S-Adenosyl-L-methionine + 8-Amino-7-oxononanoate <=> S-Adenosyl-4-methylthio-2-oxobutanoate + 7,8-Diaminononanoate (R03231, EC 2.6.1.62). Catalysed by adenosylmethionine---8-amino-7-oxononanoate aminotransferase: bioA (HMY34_18235).
(4) 7,8-Diaminononanoate <=> Dethiobiotin. ATP + 7,8-Diaminononanoate + CO2 <=> ADP + Orthophosphate + Dethiobiotin (R03182, EC 6.3.3.3). Catalysed by dethiobiotin synthetase: bioD (HMY34_10925).
(5) Dethiobiotin <=> Biotin. Dethiobiotin + Sulfur donor + 2 S-Adenosyl-L-methionine + 2 e- + 2 H+ <=> Biotin + 2 L-Methionine + 2 5'-Deoxyadenosine (R01078, EC 2.8.1.6). Catalysed by biotin synthase: bioB (HMY34_06550).

## Reaction sequence 32
(1) GTP <=> (8S)-3',8-Cyclo-7,8-dihydroguanosine 5'-triphosphate. GTP + S-Adenosyl-L-methionine + Reduced acceptor <=> (8S)-3',8-Cyclo-7,8-dihydroguanosine 5'-triphosphate + 5'-Deoxyadenosine + L-Methionine + Acceptor (R09394, EC 4.1.99.22). Catalysed by GTP 3',8-cyclase: moaA (HMY34_09745), moaA (HMY34_17085).
(2) (8S)-3',8-Cyclo-7,8-dihydroguanosine 5'-triphosphate <=> Precursor Z. (8S)-3',8-Cyclo-7,8-dihydroguanosine 5'-triphosphate + H2O <=> Precursor Z + Diphosphate (R11372, EC 4.6.1.17). Catalysed by cyclic pyranopterin monophosphate synthase: moaC (HMY34_10460).
(3) Precursor Z <=> Molybdopterin. Precursor Z + 2 Thiocarboxy-[sulfur-carrier protein] <=> Molybdopterin + 2 Sulfur-carrier protein (R09395, EC 2.8.1.12). Catalysed by molybdopterin synthase catalytic subunit: HMY34_15170.
(4) Molybdopterin <=> Adenylated molybdopterin. ATP + Molybdopterin <=> Diphosphate + Adenylated molybdopterin (R09726, EC 2.7.7.75). Catalysed by molybdopterin adenylyltransferase: mog (HMY34_10125).
(5) Adenylated molybdopterin <=> Molybdoenzyme molybdenum cofactor. Adenylated molybdopterin + Molybdate <=> Molybdoenzyme molybdenum cofactor + AMP + H2O (R09735, EC 2.10.1.1). Catalysed by molybdopterin molybdotransferase: HMY34_00155, HMY34_09555, HMY34_15960.

## Reaction sequence 33
(1) D-Fructose 6-phosphate <=> D-Mannose 6-phosphate. D-Mannose 6-phosphate <=> D-Fructose 6-phosphate (R00772, EC 5.3.1.8). Catalysed by mannose-1-phosphate guanylyltransferase / mannose-6-phosphate isomerase: HMY34_08560.
(2) D-Mannose 6-phosphate <=> D-Mannose 1-phosphate (R01818, EC 5.4.2.8). Catalysed by phosphomannomutase: HMY34_06340; phosphomannomutase / phosphoglucomutase: HMY34_02215.
(3) D-Mannose 1-phosphate <=> GDP-mannose. GTP + D-Mannose 1-phosphate <=> Diphosphate + GDP-mannose (R00885, EC 2.7.7.13). Catalysed by mannose-1-phosphate guanylyltransferase: HMY34_03040; mannose-1-phosphate guanylyltransferase / mannose-6-phosphate isomerase: HMY34_08560.
(4) GDP-mannose <=> GDP-4-dehydro-6-deoxy-D-mannose. GDP-mannose <=> GDP-4-dehydro-6-deoxy-D-mannose + H2O (R00888, EC 4.2.1.47). Catalysed by GDPmannose 4,6-dehydratase: gmd (HMY34_08570).
(5) GDP-4-dehydro-6-deoxy-D-mannose <=> GDP-4-amino-4,6-dideoxy-alpha-D-mannose. GDP-4-amino-4,6-dideoxy-alpha-D-mannose + 2-Oxoglutarate <=> GDP-4-dehydro-6-deoxy-D-mannose + L-Glutamate (R10460, EC 2.6.1.102). Catalysed by perosamine synthetase: HMY34_08605.

## Reaction sequence 34
(1) IMP <=> N6-(1,2-Dicarboxyethyl)-AMP. GTP + IMP + L-Aspartate <=> GDP + Orthophosphate + N6-(1,2-Dicarboxyethyl)-AMP (R01135, EC 6.3.4.4). Catalysed by adenylosuccinate synthase: HMY34_18755.
(2) N6-(1,2-Dicarboxyethyl)-AMP <=> AMP. N6-(1,2-Dicarboxyethyl)-AMP <=> Fumarate + AMP (R01083, EC 4.3.2.2). Catalysed by adenylosuccinate lyase: purB.
(3) AMP <=> ADP. ATP + AMP <=> 2 ADP (R00127, EC 2.7.4.3). Catalysed by adenylate kinase: adk (HMY34_11185).
(4) ADP <=> ATP. ATP + NDP <=> ADP + Nucleoside triphosphate (R00331, EC 2.7.4.6). Catalysed by nucleoside-diphosphate kinase: ndk.

## Reaction sequence 35
(1) D-Ribulose 5-phosphate <=> D-Arabinose 5-phosphate. D-Arabinose 5-phosphate <=> D-Ribulose 5-phosphate (R01530, EC 5.3.1.13). Catalysed by arabinose-5-phosphate isomerase: HMY34_15285.
(2) D-Arabinose 5-phosphate <=> 3-Deoxy-D-manno-octulosonate 8-phosphate. 3-Deoxy-D-manno-octulosonate 8-phosphate + Orthophosphate <=> Phosphoenolpyruvate + D-Arabinose 5-phosphate + H2O (R03254, EC 2.5.1.55). Catalysed by 2-dehydro-3-deoxyphosphooctonate aldolase (KDO 8-P synthase): kdsA (HMY34_01765).
(3) 3-Deoxy-D-manno-octulosonate 8-phosphate <=> 3-Deoxy-D-manno-octulosonate. 3-Deoxy-D-manno-octulosonate 8-phosphate + H2O <=> 3-Deoxy-D-manno-octulosonate + Orthophosphate (R03350, EC 3.1.3.45). Catalysed by 3-deoxy-D-manno-octulosonate 8-phosphate phosphatase (KDO 8-P phosphatase): kdsC (HMY34_15280).
(4) 3-Deoxy-D-manno-octulosonate <=> CMP-3-deoxy-D-manno-octulosonate. CTP + 3-Deoxy-D-manno-octulosonate <=> Diphosphate + CMP-3-deoxy-D-manno-octulosonate (R03351, EC 2.7.7.38). Catalysed by 3-deoxy-manno-octulosonate cytidylyltransferase (CMP-KDO synthetase): kdsB (HMY34_15470).

## Reaction sequence 36
(1) beta-D-Glucose 6-phosphate <=> D-Glucono-1,5-lactone 6-phosphate. Reaction R02736 (HMY34_18860), as in step 1 of reaction sequence 5.
(2) D-Glucono-1,5-lactone 6-phosphate <=> 6-Phospho-D-gluconate. Reaction R02035 (pgl), as in step 2 of reaction sequence 5.
(3) 6-Phospho-D-gluconate <=> 2-Dehydro-3-deoxy-6-phospho-D-gluconate. 6-Phospho-D-gluconate <=> 2-Dehydro-3-deoxy-6-phospho-D-gluconate + H2O (R02036, EC 4.2.1.12). Catalysed by phosphogluconate dehydratase: HMY34_19285.
(4) 2-Dehydro-3-deoxy-6-phospho-D-gluconate <=> D-Glyceraldehyde 3-phosphate + Pyruvate (R05605, EC 4.1.2.14). Catalysed by 2-dehydro-3-deoxyphosphogluconate aldolase / (4S)-4-hydroxy-2-oxoglutarate aldolase: eda (HMY34_19290).

## Reaction sequence 37
(1) Glycine + Lipoylprotein <=> [Protein]-S8-aminomethyldihydrolipoyllysine + CO2 (R03425, EC 1.4.4.2). Catalysed by glycine cleavage system P protein (glycine dehydrogenase): gcvP (HMY34_00785).
(2) [Protein]-S8-aminomethyldihydrolipoyllysine + Tetrahydrofolate <=> Dihydrolipoylprotein + 5,10-Methylenetetrahydrofolate + Ammonia (R04125, EC 2.1.2.10). Catalysed by glycine cleavage system T protein (aminomethyltransferase): gcvT (HMY34_00795).
(3) Dihydrolipoylprotein <=> Lipoylprotein. Dihydrolipoylprotein + NAD+ <=> Lipoylprotein + NADH + H+ (R03815, EC 1.8.1.4). Catalysed by dihydrolipoyl dehydrogenase: lpdA.
(4) From the substrate of step 2: Glycine + Tetrahydrofolate <=> Ammonia + 5,10-Methylenetetrahydrofolate. Glycine + Tetrahydrofolate + NAD+ <=> 5,10-Methylenetetrahydrofolate + Ammonia + CO2 + NADH + H+ (R01221, EC 1.4.1.27). Catalysed by glycine cleavage system P protein (glycine dehydrogenase): gcvP; dihydrolipoyl dehydrogenase: lpdA; glycine cleavage system T protein (aminomethyltransferase): gcvT; glycine cleavage system H protein: gcvH (HMY34_00790).

## Reaction sequence 38
(1) 3-Methyl-2-oxobutanoic acid + Acetyl-CoA <=> alpha-Isopropylmalate. alpha-Isopropylmalate + CoA <=> Acetyl-CoA + 3-Methyl-2-oxobutanoic acid + H2O (R01213, EC 2.3.3.13). Catalysed by 2-isopropylmalate synthase: leuA (HMY34_07910), HMY34_15345.
(2) alpha-Isopropylmalate => (2R,3S)-3-Isopropylmalate. alpha-Isopropylmalate <=> 2-Isopropylmaleate + H2O (R03968, EC 4.2.1.33). Catalysed by 3-isopropylmalate/(R)-2-methylmalate dehydratase large subunit: leuC (HMY34_03910); 3-isopropylmalate/(R)-2-methylmalate dehydratase small subunit: leuD (HMY34_03905). Then: (2R,3S)-3-Isopropylmalate <=> 2-Isopropylmaleate + H2O (R04001, EC 4.2.1.33). Catalysed by 3-isopropylmalate/(R)-2-methylmalate dehydratase large subunit: leuC; 3-isopropylmalate/(R)-2-methylmalate dehydratase small subunit: leuD.
(3) (2R,3S)-3-Isopropylmalate <=> 4-Methyl-2-oxopentanoate. (2R,3S)-3-Isopropylmalate + NAD+ <=> (2S)-2-Isopropyl-3-oxosuccinate + NADH + H+ (R04426, EC 1.1.1.85). Catalysed by 3-isopropylmalate dehydrogenase: leuB (HMY34_03900). Then: 4-Methyl-2-oxopentanoate + CO2 <=> (2S)-2-Isopropyl-3-oxosuccinate (R01652). Non-enzymatic.

## Reaction sequence 39 (genes listed for only part of it)
(1) Acetyl-CoA <=> Malonyl-CoA. ATP + Acetyl-CoA + HCO3- <=> ADP + Orthophosphate + Malonyl-CoA (R00742, EC 6.4.1.2). Catalysed by acetyl-CoA carboxylase, biotin carboxylase subunit: accC (HMY34_19175); acetyl-CoA carboxylase carboxyl transferase subunit alpha: HMY34_02530; acetyl-CoA carboxylase carboxyl transferase subunit beta: HMY34_04440; acetyl-CoA carboxylase biotin carboxyl carrier protein: HMY34_19180.
(2) Malonyl-CoA <=> Malonyl-[acyl-carrier protein]. Malonyl-CoA + Acyl-carrier protein <=> CoA + Malonyl-[acyl-carrier protein] (R01626, EC 2.3.1.39). Catalysed by [acyl-carrier-protein] S-malonyltransferase: fabD (HMY34_19730).
(3) From the substrate of step 1: Acetyl-CoA <=> Acetyl-[acyl-carrier protein]. Reaction R01624. No gene is listed for this step.
(4) Acetyl-[acyl-carrier protein] + Malonyl-[acyl-carrier protein] <=> Acetoacetyl-[acp]. Reaction R04355 (fabF), as in step 1 of reaction sequence 1.
- Alternative to steps 3-4: Acetyl-CoA + Malonyl-[acyl-carrier protein] <=> Acetoacetyl-[acp]. Acetyl-CoA + Malonyl-[acyl-carrier protein] <=> Acetoacetyl-[acp] + CoA + CO2 (R10707, EC 2.3.1.180). Catalysed by 3-oxoacyl-[acyl-carrier-protein] synthase III: HMY34_18925.

## Reaction sequence 40
(1) Sulfate <=> Adenylyl sulfate. ATP + Sulfate <=> Diphosphate + Adenylyl sulfate (R00529, EC 2.7.7.4). Catalysed by sulfate adenylyltransferase: HMY34_07620, sat (HMY34_11170).
(2) Adenylyl sulfate <=> Sulfite. AMP + Sulfite + FAD <=> Adenylyl sulfate + FADH2 (R08553, EC 1.8.99.2). Catalysed by adenylylsulfate reductase, subunit A: HMY34_11180; adenylylsulfate reductase, subunit B: aprB (HMY34_11175).
(3) Sulfite <=> Protein-trisulfide. Protein-trisulfide + NAD+ + 3 H2O <=> Protein dithiol + Sulfite + NADH + H+ (R00861, EC 1.8.1.22). Catalysed by dissimilatory sulfite reductase alpha subunit: dsrA (HMY34_03710); dissimilatory sulfite reductase beta subunit: dsrB (HMY34_03705); dissimilatory sulfite reductase flavoprotein subunit: HMY34_03670.
(4) Protein-trisulfide <=> Hydrogen sulfide. Hydrogen sulfide + Protein dithiol + 2 p-Benzoquinone <=> Protein-trisulfide + 2 Hydroquinone (R13227, EC 1.8.5.10). Catalysed by [DsrC]-trisulfide reductase subunit M: HMY34_03680; [DsrC]-trisulfide reductase subunit K: HMY34_03675; [DsrC]-trisulfide reductase subunit J: HMY34_03665; [DsrC]-trisulfide reductase subunit O: HMY34_03660; [DsrC]-trisulfide reductase subunit P: nrfD (HMY34_03655).

## Reaction sequence 41
(1) D-Glucose 1-phosphate <=> dTDP-glucose. dTTP + D-Glucose 1-phosphate <=> Diphosphate + dTDP-glucose (R02328, EC 2.7.7.24). Catalysed by glucose-1-phosphate thymidylyltransferase: rfbA (HMY34_01565), rfbA (HMY34_14840).
(2) dTDP-glucose <=> dTDP-4-oxo-6-deoxy-D-glucose. dTDP-glucose <=> dTDP-4-oxo-6-deoxy-D-glucose + H2O (R06513, EC 4.2.1.46). Catalysed by dTDP-glucose 4,6-dehydratase: rfbB (HMY34_01580), rfbB (HMY34_14835).
(3) dTDP-4-oxo-6-deoxy-D-glucose <=> dTDP-4-dehydro-beta-L-rhamnose (R06514, EC 5.1.3.13). Catalysed by dTDP-4-dehydrorhamnose 3,5-epimerase: rfbC (HMY34_01570).
(4) dTDP-4-dehydro-beta-L-rhamnose <=> dTDP-L-rhamnose. dTDP-L-rhamnose + NADP+ <=> dTDP-4-dehydro-beta-L-rhamnose + NADPH + H+ (R02777, EC 1.1.1.133). Catalysed by dTDP-4-dehydrorhamnose reductase: rfbD (HMY34_01575).

## Reaction sequence 42 (genes listed for only part of it)
(1) D-Glucose 1-phosphate <=> UDP-glucose. UTP + D-Glucose 1-phosphate <=> Diphosphate + UDP-glucose (R00289, EC 2.7.7.9). Catalysed by UTP--glucose-1-phosphate uridylyltransferase: galU (HMY34_00685).
(2) UDP-glucose <=> Amylose. Reaction R00292. No gene is listed for this step.
(3) From the substrate of step 1: D-Glucose 1-phosphate <=> ADP-glucose. ATP + D-Glucose 1-phosphate <=> Diphosphate + ADP-glucose (R00948, EC 2.7.7.27). Catalysed by glucose-1-phosphate adenylyltransferase: glgC (HMY34_01515), glgC (HMY34_09395).
(4) ADP-glucose <=> Amylose. ADP-glucose + Amylose <=> ADP + Amylose (R02421, EC 2.4.1.21). Catalysed by starch synthase: glgA (HMY34_09375).
(5) Amylose <=> Starch (R02110, EC 2.4.1.18). Catalysed by 1,4-alpha-glucan branching enzyme: glgB (HMY34_09380).

## Reaction sequence 43
(1) Octanoyl-[acp] <=> [Lipoyl-carrier protein E2]-N6-octanoyl-L-lysine. Octanoyl-[acp] + Lipoyl-carrier protein E2 <=> [Lipoyl-carrier protein E2]-N6-octanoyl-L-lysine + Acyl-carrier protein (R12427, EC 2.3.1.181). Catalysed by lipoyl(octanoyl) transferase: lipB (HMY34_11950).
(2) [Lipoyl-carrier protein E2]-N6-octanoyl-L-lysine <=> Enzyme N6-(dihydrolipoyl)lysine. [Lipoyl-carrier protein E2]-N6-octanoyl-L-lysine + [Fe-S] cluster scaffold protein carrying a [4Fe-4S]2+ cluster + 2 S-Adenosyl-L-methionine + 2 Reduced [2Fe-2S] ferredoxin + 8 H+ <=> Enzyme N6-(dihydrolipoyl)lysine + [Fe-S] cluster scaffold protein + 2 Hydrogen sulfide + 4 Fe2+ + 2 L-Methionine + 2 5'-Deoxyadenosine + 2 Oxidized [2Fe-2S] ferredoxin (R12423, EC 2.8.1.8). Catalysed by lipoyl synthase: lipA (HMY34_10020).
(3) From the substrate of step 1: Octanoyl-[acp] <=> [Glycine cleavage system H]-N6-octanoyl-L-lysine. Octanoyl-[acp] + Glycine cleavage system H <=> [Glycine cleavage system H]-N6-octanoyl-L-lysine + Acyl-carrier protein (R12428, EC 2.3.1.181). Catalysed by lipoyl(octanoyl) transferase: lipB.
(4) [Glycine cleavage system H]-N6-octanoyl-L-lysine <=> Dihydrolipoylprotein. [Glycine cleavage system H]-N6-octanoyl-L-lysine + [Fe-S] cluster scaffold protein carrying a [4Fe-4S]2+ cluster + 2 S-Adenosyl-L-methionine + 2 Reduced [2Fe-2S] ferredoxin + 8 H+ <=> Dihydrolipoylprotein + [Fe-S] cluster scaffold protein + 2 Hydrogen sulfide + 4 Fe2+ + 2 L-Methionine + 2 5'-Deoxyadenosine + 2 Oxidized [2Fe-2S] ferredoxin (R12424, EC 2.8.1.8). Catalysed by lipoyl synthase: lipA.

## Reaction sequence 44
(1) GMP <=> Guanosine. GMP + H2O <=> Guanosine + Orthophosphate (R01227, EC 3.1.3.5, 3.1.3.-). Catalysed by 5'/3'-nucleotidase: surE; 5'-nucleotidase / UDP-sugar diphosphatase: nadN; GMP/IMP 5'-nucleotidase: yrfG.
(2) Guanosine <=> Guanine. Guanosine + Orthophosphate <=> Guanine + alpha-D-Ribose 1-phosphate (R02147, EC 2.4.2.1). Catalysed by purine-nucleoside/S-methyl-5'-thioadenosine phosphorylase / adenosine deaminase: pgeF; purine/pyrimidine-nucleoside phosphorylase: HMY34_17590.
(3) Guanine <=> Xanthine. Guanine + H2O <=> Xanthine + Ammonia (R01676, EC 3.5.4.3). Catalysed by guanine deaminase: guaD (HMY34_11525).
(4) Xanthine <=> Urate. Reaction R02103 (xdhA, xdhB), as in step 7 of reaction sequence 25.

## Reaction sequence 45
(1) Dimethylallyl diphosphate + Isopentenyl diphosphate <=> Geranyl diphosphate. Dimethylallyl diphosphate + Isopentenyl diphosphate <=> Diphosphate + Geranyl diphosphate (R01658, EC 2.5.1.1). Catalysed by geranylgeranyl diphosphate synthase, type II: ispA (HMY34_06500).
(2) Geranyl diphosphate + Isopentenyl diphosphate <=> trans,trans-Farnesyl diphosphate. Geranyl diphosphate + Isopentenyl diphosphate <=> Diphosphate + trans,trans-Farnesyl diphosphate (R02003, EC 2.5.1.10). Catalysed by geranylgeranyl diphosphate synthase, type II: ispA.
(3) trans,trans-Farnesyl diphosphate + Isopentenyl diphosphate <=> Geranylgeranyl diphosphate. trans,trans-Farnesyl diphosphate + Isopentenyl diphosphate <=> Diphosphate + Geranylgeranyl diphosphate (R02061, EC 2.5.1.29). Catalysed by geranylgeranyl diphosphate synthase, type II: ispA.

## Reaction sequence 46
(1) L-Glutamate <=> L-Glutamyl 5-phosphate. ATP + L-Glutamate <=> ADP + L-Glutamyl 5-phosphate (R00239, EC 2.7.2.11). Catalysed by glutamate 5-kinase: HMY34_10580.
(2) L-Glutamyl 5-phosphate <=> L-Glutamate 5-semialdehyde. L-Glutamate 5-semialdehyde + Orthophosphate + NADP+ <=> L-Glutamyl 5-phosphate + NADPH + H+ (R03313, EC 1.2.1.41). Catalysed by glutamate-5-semialdehyde dehydrogenase: HMY34_17520.
(3) L-Glutamate 5-semialdehyde <=> (S)-1-Pyrroline-5-carboxylate. L-Glutamate 5-semialdehyde <=> (S)-1-Pyrroline-5-carboxylate + H2O (R03314). Non-enzymatic.
(4) (S)-1-Pyrroline-5-carboxylate <=> L-Proline. L-Proline + NADP+ <=> (S)-1-Pyrroline-5-carboxylate + NADPH + H+ (R01251, EC 1.5.1.2). Catalysed by pyrroline-5-carboxylate reductase: HMY34_11090.

## Reaction sequence 47
(1) Nitrate <=> Nitrite. Nitrite + Acceptor + H2O <=> Nitrate + Reduced acceptor (R00798, EC 1.7.99.-). Catalysed by nitrate reductase / nitrite oxidoreductase, alpha subunit: HMY34_17060; nitrate reductase / nitrite oxidoreductase, beta subunit: narH (HMY34_17065); assimilatory nitrate reductase catalytic subunit: HMY34_06020; nitrate reductase gamma subunit: narI (HMY34_17075).
(2) Nitrite <=> Ammonia. Ammonia + 3 NAD+ + 2 H2O <=> Nitrite + 3 NADH + 3 H+ (R00787, EC 1.7.1.4). Catalysed by nitrite reductase [NAD(P)H] small subunit: nirD (HMY34_06025); nitrite reductase [NAD(P)H] large subunit: HMY34_06030. Alternatively: Ammonia + 3 NADP+ + 2 H2O <=> Nitrite + 3 NADPH + 3 H+ (R00789, EC 1.7.1.4). Catalysed by nitrite reductase [NAD(P)H] small subunit: nirD; nitrite reductase [NAD(P)H] large subunit: HMY34_06030.

Name of this pathway: Metabolic pathways - Thiothrix subterranea
KEGG pathway tsb01100
